One subsystem of AzH1_transposed_filled_constrained (YahyaFarooqi/AntiGEM), a genome-scale metabolic model of Bacillus subtilis subsp. subtilis str. 168: 10 reactions and 15 genes.
The model file names no subsystems; reactions are grouped by the subsystem or pathway that their identifiers have in BiGG, VMH, KEGG or MetaCyc, so a group may be only a fragment of its pathway.

1. Acetylglutamate kinase, EC 2.7.2.8
   N-Acetyl-L-glutamate + ATP => N-Acetyl-L-glutamyl 5-phosphate + ADP  (cytosol)
   Genes: argB [BSU11210]

2. N-acetyl-g-glutamyl-phosphate reductase, EC 1.2.1.38
   N-Acetyl-L-glutamyl 5-phosphate + H+ + NADPH => N-Acetyl-L-glutamate 5-semialdehyde + NADP+ + Phosphate  (cytosol)
   Genes: argC [BSU11190]

3. Acetylornithine transaminase, EC 2.6.1.11
   N-Acetyl-L-glutamate 5-semialdehyde + L-Glutamate => N2-Acetyl-L-ornithine + 2-Oxoglutarate  (cytosol)
   Genes: argD [BSU11220]

4. Argininosuccinate synthase, EC 6.3.4.5
   L-Aspartate + ATP + L-Citrulline => AMP + N(omega)-(L-Arginino)succinate + H+ + Diphosphate  (cytosol)
   Genes: argG [BSU29450]

5. Argininosuccinate lyase, EC 4.3.2.1
   N(omega)-(L-Arginino)succinate => L-Arginine + Fumarate  (cytosol)
   Genes: argH [BSU29440]

6. Carbamoyl-phosphate synthase (glutamine-hydrolysing), EC 6.3.5.5
   2 ATP + L-Glutamine + H2O + Bicarbonate => 2 ADP + Carbamoyl phosphate + L-Glutamate + 2 H+ + Phosphate  (cytosol)
   Genes: (carA [BSU11230] and carB [BSU11240]) or (pyrAA [BSU15510] and pyrAB [BSU15520])

7. Glutamate 5-kinase, EC 2.7.2.11
   ATP + L-Glutamate => ADP + L-Glutamate 5-phosphate  (cytosol)
   Genes: proB [BSU13120] or proJ [BSU18470]

8. Glutamate-5-semialdehyde dehydrogenase, EC 1.2.1.41
   L-Glutamate 5-phosphate + H+ + NADPH => L-Glutamate 5-semialdehyde + NADP+ + Phosphate  (cytosol)
   Genes: proA [BSU13130]

9. L-glutamate 5-semialdehyde dehydratase (spontaneous)
   L-Glutamate 5-semialdehyde => 1-Pyrroline-5-carboxylate + H2O + H+  (cytosol)

10. Pyrroline-5-carboxylate reductase, EC 1.5.1.2
   1-Pyrroline-5-carboxylate + 2 H+ + NADPH => NADP+ + L-Proline  (cytosol)
   Genes: proCC [BSU12910] or proH [BSU18480] or proI [BSU23800]

Subsystem: Arginine and proline metabolism